urea degradation I in an organism or community that the file does not name
Subsystem of bin_055 (David-Lee86/min-com-choc), a genome-scale metabolic model of an organism or community that the file does not name. It holds 3 reactions and 3 genes.

1. Urea carboxylase
   ATP + urea + CO2 + H2O -> 2 H+ + ADP + phosphate + urea-1-carboxylate  (cytosol)
   Genes: (bin_055_contig4_141083_142636_+) or (bin_055_contig4_139035_141035_+) or (bin_055_contig4_137131_139041_+)

2. RXN-20065
   urea-1-carboxylate + H2O -> 2 carbamate + H+  (cytosol)

3. cyanase
   carbamate + 2 H+ -> CO2 + ammonium  (cytosol)